Pathway: Metabolic pathways - Harmonia axyridis (harlequin ladybird) (part 8 of 8)
KEGG pathway haxr01100
Organism: Harmonia axyridis (harlequin ladybird) (Eukaryotes > Animals > Insects > Coleoptera)
Projected from a reference pathway through KEGG orthologs, so not all of it need apply to this organism.
Only part of this genome's gene assignments is listed here.

## Other genes on the map
  Pfrx (123679951): 6-phosphofructo-2-kinase / fructose-2,6-biphosphatase 2 [K19029; EC 2.7.1.105, 3.1.3.46]
  Tdc2 (123680601): tyrosine decarboxylase-like [K22329; EC 4.1.1.25]

## Modules complete in this genome
  Serine biosynthesis, glycerate-3P => serine (M00020)
  C10-C20 isoprenoid biosynthesis, non-plant eukaryotes (M00367)
  Ubiquinone biosynthesis, eukaryotes, 4-hydroxybenzoate + polyprenyl-PP => ubiquinone (M00128)
  Pyrimidine degradation, uracil => beta-alanine, thymine => 3-aminoisobutanoate (M00046)
  De novo purine biosynthesis, PRPP + glutamine => IMP (M00048)
  Adenine ribonucleotide biosynthesis, IMP => ADP,ATP (M00049)
  Guanine ribonucleotide biosynthesis, IMP => GDP,GTP (M00050)
  Pyrimidine ribonucleotide biosynthesis, UMP => UDP/UTP,CDP/CTP (M00052)
  Inositol phosphate metabolism, PI=> PIP2 => Ins(1,4,5)P3 => Ins(1,3,4,5)P4 (M00130)
  Inositol phosphate metabolism, Ins(1,3,4)P3 => phytate (M00132)
  Lysine degradation, lysine => saccharopine => acetoacetyl-CoA (M00032)
  Deoxyribonucleotide biosynthesis, ADP/GDP/CDP/UDP => dATP/dGTP/dCTP/dUTP (M00053)
  Leucine degradation, leucine => acetoacetate + acetyl-CoA (M00036)
  beta-Oxidation, acyl-CoA synthesis (M00086)
  GABA biosynthesis, eukaryotes, putrescine => GABA (M00135)
  C1-unit interconversion, eukaryotes (M00141)
  Glycosaminoglycan biosynthesis, linkage tetrasaccharide (M00057)
  Glycosaminoglycan biosynthesis, chondroitin sulfate backbone (M00058)
  Glycosaminoglycan biosynthesis, heparan sulfate backbone (M00059)
  Citrate cycle, first carbon oxidation, oxaloacetate => 2-oxoglutarate (M00010)
  Citrate cycle, second carbon oxidation, 2-oxoglutarate => oxaloacetate (M00011)
  Glycolysis, core module involving three-carbon compounds (M00002)
  Gluconeogenesis, oxaloacetate => fructose-6P (M00003)
  PRPP biosynthesis, ribose-5P => PRPP (M00005)
  Glycolysis (Embden-Meyerhof pathway), glucose => pyruvate (M00001)
  Glutathione biosynthesis, glutamate => glutathione (M00118)
  Fatty acid elongation in endoplasmic reticulum (M00415)
  Pentose phosphate pathway, non-oxidative phase, fructose-6P => ribose-5P (M00007)
  Malonate semialdehyde pathway, propanoyl-CoA => acetyl-CoA (M00013)
  Glucuronate pathway (uronate pathway) (M00014)
  Proline biosynthesis, glutamate => proline (M00015)
  Coenzyme A biosynthesis, pantothenate => CoA (M00120)
  Acylglycerol degradation (M00098)
  Sphingosine biosynthesis (M00099)
  Sphingosine degradation (M00100)
  UDP-Glc biosynthesis, Glc => UDP-Glc (M00549)
  Glycine cleavage system (M00621)
  Galactose degradation, Leloir pathway, galactose => alpha-D-glucose-1P (M00632)
  UDP-Gal biosynthesis, Gal => UDP-Gal (M00554)
  N-glycosylation by oligosaccharyltransferase (M00072)
  N-glycan precursor trimming (M00073)
  V-type ATPase, eukaryotes (M00160)
  Fatty acid biosynthesis, initiation (M00082)
  Fatty acid biosynthesis, elongation (M00083)
  Fatty acid elongation in mitochondria (M00085)
  beta-Oxidation (M00087)
  Triacylglycerol biosynthesis (M00089)
  Phosphatidylethanolamine (PE) biosynthesis, ethanolamine => PE (M00092)
  Ceramide biosynthesis (M00094)
  Heme biosynthesis, animals and fungi, glycine => heme (M00868)
  Tetrahydrobiopterin biosynthesis, GTP => BH4 (M00842)
  Glycogen degradation, glycogen => glucose-6P (M00855)
  Lipoic acid biosynthesis, eukaryotes, octanoyl-ACP => dihydrolipoyl-H (M00882)
  Lipoic acid biosynthesis, animals and bacteria, octanoyl-ACP => dihydrolipoyl-H => dihydrolipoyl-E2 (M00883)
  Molybdenum cofactor biosynthesis, GTP => molybdenum cofactor (M00880)
  UDP-GlcNAc biosynthesis, eukaryotes, Fru-6P => UDP-GlcNAc (M00892)
  Pyrimidine deoxyribonucleotide biosynthesis, UDP => dTTP (M00938)
  Proline degradation, proline => glutamate (M00970)
  Proline metabolism (M00972)
  GDP-L-Fuc biosynthesis, GDP-Man => GDP-L-Fuc (M01016)
  GPI-anchor remodeling (M00983)
  UDP-GlcNAc biosynthesis, GlcNAc => UDP-GlcNAc (M01003)
  GDP-Man biosynthesis, Man => GDP-Man (M01015)
  GDP-Man biosynthesis, Fru-6P => GDP-Man (M01000)
